One subsystem of 1973156.3 (emmamglass/bacterialvaginosis_interactions), a genome-scale metabolic model of Gardnerella sp. KA00735: 11 reactions and 7 genes.
The model file names no subsystems; reactions are grouped by the subsystem or pathway that their identifiers have in BiGG, VMH, KEGG or MetaCyc, so a group may be only a fragment of its pathway.
Gene identifiers with a prefix, such as gva:HMPREF0424_0899, appear to be sequence matches in KEGG and can belong to other species.

reaction | equation | compartment | EC | gene rule | PMID
10-Formyltetrahydrofolate:L-methionyl-tRNA N-formyltransferase | 10-Formyltetrahydrofolate + L-Methionyl-tRNA ⇌ H+ + Tetrahydrofolate + N-Formylmethionyl-tRNA | cytosol | 2.1.2.9 | gva:HMPREF0424_0899 or thep:DYI95_004580 or thef:E1B22_08265 | -
N2-Formyl-N1-(5-phospho-D-ribosyl)glycinamide formyltransferase | N-Formyl-GAR + 2 H+ + Tetrahydrofolate ⇌ 5-10-Methenyltetrahydrofolate + GAR + H2O | cytosol | 2.1.2.2 | gva:HMPREF0424_1029 | -
Methenyltetrahydrofolate Cyclohydrolase | H+ + 10-Formyltetrahydrofolate ⇌ H2O + 5-10-Methenyltetrahydrofolate | cytosol | 3.5.4.9 | gvg:HMPREF0421_20985 | -
Methylenetetrahydrofolate Dehydrogenase (Nadp+) | NADPH + 5-10-Methenyltetrahydrofolate ⇌ 5-10-Methylenetetrahydrofolate + NADP | cytosol | 1.5.1.5 | gvg:HMPREF0421_20985 | -
5,6,7,8-Tetrahydrofolate:Nadp+ Oxidoreductase | Folate + 2 NADPH + 2 H+ ⇌ 2 NADP + Tetrahydrofolate | cytosol | 1.5.1.3 | gvg:HMPREF0421_20548 | -
5,6,7,8-tetrahydrofolate:NADP+ oxidoreductase | NADP + Tetrahydrofolate ⇌ NADPH + H+ + Dihydrofolate | cytosol | 1.5.1.3 | gvg:HMPREF0421_20548 | -
Dihydrofolate:NAD+ oxidoreductase | Dihydrofolate + NAD ⇌ NADH + H+ + Folate | cytosol | 1.5.1.3 | gvg:HMPREF0421_20548 | -
5,6,7,8-Tetrahydrofolate:NAD+ oxidoreductase | 2 NAD + Tetrahydrofolate ⇌ 2 NADH + 2 H+ + Folate | cytosol | 1.5.1.3 | gvg:HMPREF0421_20548 | -
Dihydrofolate:NADP+ oxidoreductase | NADP + Dihydrofolate ⇌ NADPH + H+ + Folate | cytosol | 1.5.1.3 | gvg:HMPREF0421_20548 | -
5,6,7,8-Tetrahydrofolate:NAD+ oxidoreductase | NADH + H+ + Dihydrofolate ⇌ NAD + Tetrahydrofolate | cytosol | 1.5.1.3 | gvg:HMPREF0421_20548 | -
Formate--Tetrahydrofolate Ligase | ATP + Formate + Tetrahydrofolate ⇌ ADP + Phosphate + 10-Formyltetrahydrofolate | cytosol | 6.3.4.3 | gvg:HMPREF0421_20275 | -

Subsystem: One carbon pool by folate